A KEGG organism pathway
Organism: Mycobacterium tuberculosis variant bovis BCG Pasteur 1173P2 (Prokaryotes > Bacteria > Actinomycetota > Mycobacterium)
Genes are placed on KEGG's reference pathway by orthology. The organism may not use every step.

Reactions:
- L-Tyrosine <=> 3-(4-Hydroxyphenyl)pyruvate. L-Tyrosine + 2-Oxoglutarate <=> 3-(4-Hydroxyphenyl)pyruvate + L-Glutamate (R00734, EC 2.6.1.9). Catalysed by histidinol-phosphate aminotransferase: hisC1 (BCG_1638), cobC (BCG_2249c), hisC2 (BCG_3833).
- 3,4-Dihydroxyphenylacetate => Homovanillate. S-Adenosyl-L-methionine + 3,4-Dihydroxyphenylacetate <=> S-Adenosyl-L-homocysteine + Homovanillate (R03304, EC 2.1.1.6). Catalysed by catechol O-methyltransferase: BCG_1741c.
- Tyramine => 4-Hydroxyphenylacetaldehyde. Tyramine + H2O + Oxygen <=> 4-Hydroxyphenylacetaldehyde + Ammonia + Hydrogen peroxide (R02382, EC 1.4.3.4). Catalysed by monoamine oxidase: aofH (BCG_3194).
- Succinate semialdehyde => Succinate. Succinate semialdehyde + NAD+ + H2O <=> Succinate + NADH + H+ (R00713, EC 1.2.1.16). Catalysed by succinate-semialdehyde dehydrogenase / glutarate-semialdehyde dehydrogenase: gabD1 (BCG_0271c), gabD2 (BCG_1770).
- Succinate semialdehyde => Succinate. Succinate semialdehyde + NADP+ + H2O <=> Succinate + NADPH + H+ (R00714, EC 1.2.1.16, 1.2.1.79). Catalysed by succinate-semialdehyde dehydrogenase / glutarate-semialdehyde dehydrogenase: gabD1, gabD2.
- Dopamine => 3,4-Dihydroxyphenylacetaldehyde. Dopamine + H2O + Oxygen <=> 3,4-Dihydroxyphenylacetaldehyde + Ammonia + Hydrogen peroxide (R04300, EC 1.4.3.4). Catalysed by monoamine oxidase: aofH.
- Dopamine => 3-Methoxytyramine. S-Adenosyl-L-methionine + Dopamine <=> S-Adenosyl-L-homocysteine + 3-Methoxytyramine (R04301, EC 2.1.1.6). Catalysed by catechol O-methyltransferase: BCG_1741c.
- 3-Methoxytyramine => 3-Methoxy-4-hydroxyphenylacetaldehyde. 3-Methoxytyramine + H2O + Oxygen <=> 3-Methoxy-4-hydroxyphenylacetaldehyde + Hydrogen peroxide + Ammonia (R04890, EC 1.4.3.4). Catalysed by monoamine oxidase: aofH.
- L-Noradrenaline => 3,4-Dihydroxymandelaldehyde. L-Noradrenaline + H2O + Oxygen <=> 3,4-Dihydroxymandelaldehyde + Ammonia + Hydrogen peroxide (R02532, EC 1.4.3.4). Catalysed by monoamine oxidase: aofH.
- 3,4-Dihydroxymandelate <=> 3-Methoxy-4-hydroxymandelate. S-Adenosyl-L-methionine + 3,4-Dihydroxymandelate <=> S-Adenosyl-L-homocysteine + 3-Methoxy-4-hydroxymandelate (R04887, EC 2.1.1.6). Catalysed by catechol O-methyltransferase: BCG_1741c.
- L-Noradrenaline => L-Normetanephrine. S-Adenosyl-L-methionine + L-Noradrenaline <=> S-Adenosyl-L-homocysteine + L-Normetanephrine (R02534, EC 2.1.1.6). Catalysed by catechol O-methyltransferase: BCG_1741c.
- L-Normetanephrine => 3-Methoxy-4-hydroxyphenylglycolaldehyde. L-Normetanephrine + H2O + Oxygen <=> 3-Methoxy-4-hydroxyphenylglycolaldehyde + Ammonia + Hydrogen peroxide (R04893, EC 1.4.3.4). Catalysed by monoamine oxidase: aofH.
- L-Adrenaline => 3,4-Dihydroxymandelaldehyde. L-Adrenaline + H2O + Oxygen <=> 3,4-Dihydroxymandelaldehyde + Methylamine + Hydrogen peroxide (R02919, EC 1.4.3.4). Catalysed by monoamine oxidase: aofH.
- L-Adrenaline => L-Metanephrine. S-Adenosyl-L-methionine + L-Adrenaline <=> S-Adenosyl-L-homocysteine + L-Metanephrine (R02920, EC 2.1.1.6). Catalysed by catechol O-methyltransferase: BCG_1741c.
- L-Metanephrine => 3-Methoxy-4-hydroxyphenylglycolaldehyde. L-Metanephrine + H2O + Oxygen <=> 3-Methoxy-4-hydroxyphenylglycolaldehyde + Hydrogen peroxide + Methylamine (R04894, EC 1.4.3.4). Catalysed by monoamine oxidase: aofH.
- 3,4-Dihydroxyphenylethyleneglycol <=> 3,4-Dihydroxymandelaldehyde. 3,4-Dihydroxyphenylethyleneglycol + NAD+ <=> 3,4-Dihydroxymandelaldehyde + NADH + H+ (R04880, EC 1.1.1.1). Catalysed by S-(hydroxymethyl)glutathione dehydrogenase / alcohol dehydrogenase: adhB (BCG_0813c); alcohol dehydrogenase, propanol-preferring: adhA (BCG_1898).
- 3,4-Dihydroxyphenylethyleneglycol => 3-Methoxy-4-hydroxyphenylethyleneglycol. S-Adenosyl-L-methionine + 3,4-Dihydroxyphenylethyleneglycol <=> S-Adenosyl-L-homocysteine + 3-Methoxy-4-hydroxyphenylethyleneglycol (R04881, EC 2.1.1.6). Catalysed by catechol O-methyltransferase: BCG_1741c.

Compounds on the reference map, across all species:
Pyruvate; Succinate; L-Tyrosine; Fumarate; Phenol; Acetoacetate; Succinate semialdehyde; 3,4-Dihydroxy-L-phenylalanine; Tyramine; Hydroquinone; Homogentisate; L-Noradrenaline; 2,5-Dihydroxybenzoate; 4-Hydroxyphenylacetate; L-Adrenaline; 4-Coumarate; Dopaquinone; 4-Maleylacetoacetate; 3,5-Diiodo-L-tyrosine; 4-Fumarylacetoacetate; 3,4-Dihydroxyphenylacetate; 3-(4-Hydroxyphenyl)pyruvate; Maleic acid; L-Dopachrome; Thyroxine; Rosmarinate; Maleylpyruvate; N-Methyltyramine; Triiodothyronine; 3-Fumarylpyruvate; 3-Iodo-L-tyrosine; 2-Oxohept-3-enedioate; 4-Chlorophenylacetate; Dopamine; 4-Hydroxyphenylacetaldehyde; (R)-3-(4-Hydroxyphenyl)lactate; 3,4-Dihydroxyphenylacetaldehyde; 3-(3,4-Dihydroxyphenyl)pyruvate; 5-Carboxy-2-oxohept-3-enedioate; 5,6-Dihydroxyindole-2-carboxylate; 5-Carboxymethyl-2-hydroxymuconate; 3-Amino-3-(4-hydroxyphenyl)propanoate; 2-Hydroxy-5-carboxymethylmuconate semialdehyde; 4-(L-Alanin-3-yl)-2-hydroxy-cis,cis-muconate 6-semialdehyde; 5-(L-Alanin-3-yl)-2-hydroxy-cis,cis-muconate 6-semialdehyde; 4-Hydroxyphenylacetyl-CoA; 2-Hydroxy-3-(4-hydroxyphenyl)propenoate; 3,4-Dihydroxyphenylethyleneglycol; 3,4-Dihydroxymandelaldehyde; 5,6-Dihydroxyindole; Indole-5,6-quinone; 3,4-Dihydroxymandelate; 3-Methoxy-4-hydroxyphenylacetaldehyde; Homovanillate; 3-Methoxy-4-hydroxyphenylglycolaldehyde; 3-Methoxy-4-hydroxymandelate; Gentisate aldehyde; 3-Methoxytyramine; L-Metanephrine; L-Normetanephrine; 3-Hydroxyphenylacetate; 3-Methoxy-4-hydroxyphenylethyleneglycol; 4-Hydroxyphenylacetylglutamic acid; p-Hydroxyphenylacetylglycine; 2-Hydroxyhepta-2,4-dienedioate; 2-Carboxy-2,3-dihydro-5,6-dihydroxyindole; 4-Hydroxyphenylethanol; Salidroside; Stizolobate; Stizolobinate; Hordenine; 2,4-Dihydroxyhept-2-enedioate; 3,4-Dihydroxyphenylpropanoate; Cysteinyldopa; Phaeomelanin; Eumelanin; 5,6-Indolequinone-2-carboxylic acid; (R)-3-(3,4-Dihydroxyphenyl)lactate

This pathway is Tyrosine metabolism - Mycobacterium tuberculosis variant bovis BCG Pasteur 1173P2.
KEGG pathway mbb00350
Class: Metabolism > Amino acid metabolism

Related pathways:
- Citrate cycle (TCA cycle); Phenylalanine metabolism; Phenylalanine, tyrosine and tryptophan biosynthesis; Pyruvate metabolism; Dioxin degradation; Butanoate metabolism
